Cardiolipin Biosynthesis CL(i-14:0/i-14:0/a-15:0/i-13:0) (SMP0062335, PW063287)

Organism: Homo sapiens
Category: Metabolite Pathway / Disease

Reactions:
1. NADH + Dihydroxyacetone phosphate + Hydrogen Ion => NAD + Glycerol 3-phosphate; catalysed by Glycerol-3-phosphate dehydrogenase [NAD(+)], cytoplasmic (GPD1)
2. Isotetradecanoyl-CoA + Glycerol 3-phosphate => Coenzyme A + LPA(i-14:0/0:0); catalysed by Glycerol-3-phosphate acyltransferase 1, mitochondrial (GPAM)
3. LPA(i-14:0/0:0) + Isotetradecanoyl-CoA => Coenzyme A + PA(i-14:0/i-14:0); catalysed by 1-acyl-sn-glycerol-3-phosphate acyltransferase epsilon (AGPAT5)
4. PA(i-14:0/i-14:0) + Cytidine triphosphate => CDP-DG(i-14:0/i-14:0) + Pyrophosphate; catalysed by Phosphatidate cytidylyltransferase 2 (CDS2); EC 2.7.7.41
5. CDP-DG(i-14:0/i-14:0) + Glycerol 3-phosphate => Cytidine monophosphate + PGP(i-14:0/i-14:0); catalysed by CDP-diacylglycerol--glycerol-3-phosphate 3-phosphatidyltransferase, mitochondrial (PGS1); EC 2.7.8.5
6. PGP(i-14:0/i-14:0) + Water => PG(i-14:0/i-14:0) + Phosphate; catalysed by Phosphatidylglycerophosphatase and protein-tyrosine phosphatase 1 (PTPMT1)
7. PG(i-14:0/i-14:0) + CDP-DG(a-15:0/i-13:0) => Cytidine monophosphate + CL(i-14:0/i-14:0/a-15:0/i-13:0); catalysed by Cardiolipin synthase (CRLS1)

Linked pathways:
Glycolysis via Dihydroxyacetone phosphate

Proteins:
Phosphatidate cytidylyltransferase 2 (CDS2, O95674); Cardiolipin synthase (CRLS1, Q9UJA2); CDP-diacylglycerol--glycerol-3-phosphate 3-phosphatidyltransferase, mitochondrial (PGS1, Q32NB8); Glycerol-3-phosphate acyltransferase 1, mitochondrial (GPAM, Q9HCL2); Glycerol-3-phosphate dehydrogenase [NAD(+)], cytoplasmic (GPD1, P21695); Phosphatidylglycerophosphatase and protein-tyrosine phosphatase 1 (PTPMT1, Q8WUK0); 1-acyl-sn-glycerol-3-phosphate acyltransferase epsilon (AGPAT5, Q9NUQ2)

Metabolites:
CDP-DG(a-15:0/i-13:0); CDP-DG(i-14:0/i-14:0); CL(i-14:0/i-14:0/a-15:0/i-13:0); Coenzyme A; Cytidine monophosphate; Cytidine triphosphate; Dihydroxyacetone phosphate; Glycerol 3-phosphate; Hydrogen Ion; Isotetradecanoyl-CoA; LPA(i-14:0/0:0); NAD; NADH; PA(i-14:0/i-14:0); PG(i-14:0/i-14:0); PGP(i-14:0/i-14:0); Phosphate; Pyrophosphate; Water

Description:
Cardiolipin (CL) is an important component of the inner mitochondrial membrane where it constitutes about 20% of the total lipid composition. It is essential for the optimal function of numerous enzymes that are involved in mitochondrial energy metabolism. (Wikipedia) Cardiolipin biosynthesis occurs mainly in the mitochondria, but there also exists an alternative synthesis route for CDP-diacylglycerol that takes place in the endoplasmic reticulum. This second route may supplement this pathway. All membrane-localized enzymes are coloured dark green in the image. First, dihydroxyacetone phosphate (or glycerone phosphate) from glycolysis is used by the cytosolic enzyme glycerol-3-phosphate dehydrogenase [NAD(+)] to synthesize sn-glycerol 3-phosphate. Second, the mitochondrial outer membrane enzyme glycerol-3-phosphate acyltransferase esterifies an acyl-group to the sn-1 position of sn-glycerol 3-phosphate to form 1-acyl-sn-glycerol 3-phosphate (lysophosphatidic acid or LPA). Third, the enzyme 1-acyl-sn-glycerol-3-phosphate acyltransferase converts LPA into phosphatidic acid (PA or 1,2-diacyl-sn-glycerol 3-phosphate) by esterifying an acyl-group to the sn-2 position of the glycerol backbone. PA is then transferred to the inner mitochondrial membrane to continue cardiolipin synthesis. Fourth, magnesium-dependent phosphatidate cytidylyltransferase catalyzes the conversion of PA into CDP-diacylglycerol. Fifth, CDP-diacylglycerol--glycerol-3-phosphate 3-phosphatidyltransferase synthesizes phosphatidylglycerophosphate (PGP). Sixth, phosphatidylglycerophosphatase and protein-tyrosine phosphatase dephosphorylates PGP to form phosphatidylglycerol (PG). Last, cardiolipin synthase catalyzes the synthesis of cardiolipin by transferring a phosphatidyl group from a second CDP-diacylglycerol to PG. It requires a divalent metal cation cofactor. Newly synthesized cardiolipins undergo remodeling, a process carried out by the enzyme tafazzin. A mutated tafazzin gene disrupts this post-synthetic remodeling and causes Barth syndrome (BTHS), an X-linked human disease (PMID: 16973164). BTHS patients seem to lack acyl specificity and consequently, many potential cardiolipin species can exist (PMID: 16226238).

References:
PMID 16678169, PMID 21173190, PMID 22409430, PMID 18238778, PMID 16460752, PMID 24549054, PMID 7772607, PMID 14702039, PMID 17974005